Lysine metabolism in an organism or community that the file does not name
Subsystem of agita_genomic (mishakula-group/Dechloromonas_agitata_GSM), a genome-scale metabolic model of an organism or community that the file does not name. It holds 5 reactions and 8 genes.
The model file names no subsystems; reactions are grouped by the subsystem or pathway that their identifiers have in BiGG, VMH, KEGG or MetaCyc, so a group may be only a fragment of its pathway.

reaction | equation | compartment | EC | gene rule | PMID
APTNAT: 5-Aminopentanoate:2-oxoglutarate aminotransferase | 5-Aminopentanoate-c0 + 2-Oxoglutarate-c0 <=> L-Glutamate-c0 + 5-Oxopentanoate-c0 | cytosol | 2.6.1.48 | - | -
AATA: L-2-aminoadipate:2-oxoglutarate aminotransferase | L-2-Aminoadipate-c0 + 2-Oxoglutarate-c0 <=> 2-Oxoadipate-c0 + L-Glutamate-c0 | cytosol | 2.6.1.39 | - | -
2OXOADOXm: 2-oxoadipate dehydrogenase complex | 2-Oxoadipate-c0 + CoA-c0 + H+-c0 + NAD-c0 => CO2-c0 + Glutaryl-CoA-c0 + NADH-c0 | cytosol | 1.2.4.2 | NZ_KI912532_1_2240874_2243702 or NZ_KI912532_1_2243754_2244965 or NZ_KI912532_1_2245045_2246496 or NZ_KI912532_1_454622_456052 | -
GLUTCOADHc: Glutaryl-CoA:(acceptor) 2,3-oxidoreductase (decarboxylating) | FAD-c0 + Glutaryl-CoA-c0 + H+-c0 => Crotonyl-CoA-c0 + CO2-c0 + FADH2-c0 | cytosol | 1.3.8.6 | NZ_KI912532_1_343137_344297 or NZ_KI912532_1_786535_787662 | -
OXPTNDH: glutarate-semialdehyde:NAD+ oxidoreductase | H2O-c0 + NAD-c0 + 5-Oxopentanoate-c0 <=> Glutarate-c0 + 2 H+-c0 + NADH-c0 | cytosol | 1.2.1.20 | NZ_KI912532_1_1338063_1336603 or NZ_KI912532_1_1972421_1970919 | -

Genes: NZ_KI912532_1_2240874_2243702, NZ_KI912532_1_2243754_2244965, NZ_KI912532_1_2245045_2246496, NZ_KI912532_1_454622_456052, NZ_KI912532_1_1338063_1336603, NZ_KI912532_1_1972421_1970919, NZ_KI912532_1_343137_344297, NZ_KI912532_1_786535_787662